One subsystem of Path2Models BMID000000141084, a genome-scale metabolic model of Stackebrandtia nassauensis (strain DSM 44728 / NRRL B-16338 / NBRC 102104 / LLR-40K-21): 22 reactions and 40 genes.
The model assigns no subsystems; reactions are grouped by the KEGG pathway of their KEGG reaction, so a group may be only a fragment of its pathway. Arrows are two-way because the pipeline did not curate directions.

1. D-fructose-1,6-bisphosphate D-glyceraldehyde-3-phosphate-lyase (glycerone-phosphate-forming), EC 4.1.2.13
   D-fructofuranose 1,6-bisphosphate(4-) <-> D-glyceraldehyde 3-phosphate + glycerone phosphate  (intracellular)
   Genes: Snas_0244 or Snas_6207 or MetaCyc_GHHC_249_MONOMER
   KEGG R01068, R01070

2. D-glyceraldehyde-3-phosphate:NAD+ oxidoreductase (phosphorylating), EC 1.2.1.12, 1.2.1.13, 1.2.1.59
   H(+) + NADH(2-) + 3-phosphonato-D-glyceroyl phosphate(4-) <-> D-glyceraldehyde 3-phosphate + NAD(+) + phosphate  (intracellular)
   Genes: Snas_2979 or MetaCyc_GHHC_3005_MONOMER
   KEGG R01061

3. D-glyceraldehyde-3-phosphate aldose-ketose-isomerase, EC 5.3.1.1
   glycerone phosphate <-> D-glyceraldehyde 3-phosphate  (intracellular)
   Genes: Snas_2981 or MetaCyc_GHHC_3007_MONOMER
   KEGG R01015

4. Sedoheptulose-7-phosphate:D-glyceraldehyde-3-phosphate glycolaldehyde transferase, EC 2.2.1.1
   sedoheptulose 7-phosphate(2-) + D-glyceraldehyde 3-phosphate <-> D-xylulose 5-phosphate(2-) + D-ribose 5-phosphate  (intracellular)
   Genes: Snas_2422 or Snas_6361 or Snas_6362 or MetaCyc_GHHC_2444_MONOMER or MetaCyc_GHHC_3493_MONOMER or MetaCyc_GHHC_6117_MONOMER or MetaCyc_GHHC_6413_MONOMER
   KEGG R01641

5. D-ribose-5-phosphate aldose-ketose-isomerase, EC 5.3.1.20, 5.3.1.6
   D-ribulose 5-phosphate(2-) <-> D-ribose 5-phosphate  (intracellular)
   Genes: Snas_4071 or Snas_4929 or Snas_5443 or MetaCyc_GHHC_4099_MONOMER or MetaCyc_GHHC_5481_MONOMER
   KEGG R01056

6. D-Ribulose-5-phosphate 3-epimerase, EC 5.1.3.1
   D-xylulose 5-phosphate(2-) <-> D-ribulose 5-phosphate(2-)  (intracellular)
   Genes: Snas_2592 or MetaCyc_GHHC_2614_MONOMER
   KEGG R01529

7. D-Fructose 6-phosphate:D-glyceraldehyde-3-phosphate glycolaldehyde transferase, EC 2.2.1.1
   D-xylulose 5-phosphate(2-) + D-erythrose 4-phosphate(2-) <-> D-glyceraldehyde 3-phosphate + beta-D-fructofuranose 6-phosphate(2-)  (intracellular)
   Genes: Snas_2422 or Snas_6361 or Snas_6362 or MetaCyc_GHHC_2444_MONOMER or MetaCyc_GHHC_3493_MONOMER or MetaCyc_GHHC_6117_MONOMER or MetaCyc_GHHC_6413_MONOMER
   KEGG R01067, R01830

8. D-Xylulose 5-phosphate D-glyceraldehyde-3-phosphate-lyase (adding phosphate; acetyl-phosphate-forming), EC 4.1.2.22, 4.1.2.9
   H2O + acetyl phosphate(2-) + D-glyceraldehyde 3-phosphate <-> D-xylulose 5-phosphate(2-) + phosphate  (intracellular)
   Genes: Snas_3237 or MetaCyc_GHHC_3263_MONOMER
   KEGG R01621

9. D-glyceraldehyde-3-phosphate:NADP+ oxidoreductase (phosphorylating), EC 1.2.1.13, 1.2.1.59
   H(+) + 3-phosphonato-D-glyceroyl phosphate(4-) + NADPH <-> NADP(+) + D-glyceraldehyde 3-phosphate + phosphate  (intracellular)
   Genes: Snas_2979
   KEGG R01063

10. (S)-malate:NADP+ oxidoreductase, EC 1.1.1.299, 1.1.1.82
   H(+) + oxaloacetate + NADPH <-> NADP(+) + (S)-malate  (intracellular)
   Genes: Snas_0615 or MetaCyc_GHHC_626_MONOMER
   KEGG R00343

11. (S)-malate:NAD+ oxidoreductase, EC 1.1.1.299, 1.1.1.37, 1.1.1.38
   H(+) + NADH(2-) + oxaloacetate <-> NAD(+) + (S)-malate  (intracellular)
   Genes: Snas_0615
   KEGG R00342

12. (S)-malate:NAD+ oxidoreductase (decarboxylating), EC 1.1.1.38, 1.1.1.39, 1.1.1.40, 4.1.1.3
   NAD(+) + (S)-malate <-> NADH(2-) + CO(2) + pyruvate  (intracellular)
   Genes: Snas_4565 or Snas_5158 or MetaCyc_GHHC_626_MONOMER or MetaCyc_GHHC_4597_MONOMER or MetaCyc_GHHC_5193_MONOMER
   KEGG R00214

13. phosphate:oxaloacetate carboxy-lyase (adding phosphate;phosphoenolpyruvate-forming), EC 4.1.1.31
   H(+) + oxaloacetate + phosphate <-> CO(2) + H2O + phosphoenolpyruvate  (intracellular)
   Genes: Snas_5805 or Snas_0731
   KEGG R00345

14. ATP:oxaloacetate carboxy-lyase (transphosphorylating;phosphoenolpyruvate-forming), EC 4.1.1.49
   CO(2) + ADP + phosphoenolpyruvate <-> ATP + oxaloacetate  (intracellular)
   Genes: Snas_0731 or Snas_5805
   KEGG R00341

15. L-Aspartate:2-oxoglutarate aminotransferase, EC 2.6.1.1
   oxaloacetate + L-glutamate <-> 2-oxoglutarate + L-aspartate(1-)  (intracellular)
   Genes: Snas_4950
   KEGG R00355

16. L-Alanine:2-oxoglutarate aminotransferase, EC 2.6.1.2
   pyruvate + L-glutamate <-> 2-oxoglutarate + L-alanine zwitterion  (intracellular)
   Genes: Snas_4430 or Snas_4950
   KEGG R00258

17. (S)-Malate:NADP+ oxidoreductase(oxaloacetate-decarboxylating), EC 1.1.1.38, 1.1.1.39, 1.1.1.40, 4.1.1.3
   CO(2) + pyruvate + NADPH <-> NADP(+) + (S)-malate  (intracellular)
   Genes: MetaCyc_GHHC_626_MONOMER
   KEGG R00216

18. ATP:pyruvate,phosphate phosphotransferase, EC 2.7.9.1
   pyruvate + ATP + phosphate <-> H(+) + diphosphate(3-) + AMP + phosphoenolpyruvate  (intracellular)
   Genes: Snas_1796 or MetaCyc_GHHC_1813_MONOMER
   KEGG R00206

19. D-Fructose-1,6-bisphosphate 1-phosphohydrolase, EC 3.1.3.11
   H2O + D-fructofuranose 1,6-bisphosphate(4-) <-> beta-D-fructofuranose 6-phosphate(2-) + phosphate  (intracellular)
   Genes: Snas_1134 or Snas_5050 or MetaCyc_GHHC_1147_MONOMER
   KEGG R00762, R04780

20. D-fructose-6-phosphate D-erythrose-4-phosphate-lyase (adding phosphate; acetyl-phosphate-forming), EC 4.1.2.22, 4.1.2.9
   H2O + D-erythrose 4-phosphate(2-) + acetyl phosphate(2-) <-> beta-D-fructofuranose 6-phosphate(2-) + phosphate  (intracellular)
   Genes: MetaCyc_GHHC_3263_MONOMER
   KEGG R00761

21. Sedoheptulose 1,7-bisphosphate D-glyceraldehyde-3-phosphate-lyase, EC 4.1.2.-, 4.1.2.13
   D-erythrose 4-phosphate(2-) + glycerone phosphate <-> sedoheptulose 1,7-bisphosphate(4-)  (intracellular)
   Genes: Snas_0244 or Snas_6207
   KEGG R01829

22. ATP:3-phospho-D-glycerate 1-phosphotransferase, EC 2.7.2.3
   3-phosphonato-D-glyceroyl phosphate(4-) + ADP <-> 3-phospho-D-glycerate + ATP  (intracellular)
   Genes: Snas_2980 or MetaCyc_GHHC_3006_MONOMER
   KEGG R01512

Genes: Snas_0244, Snas_6207, MetaCyc_GHHC_249_MONOMER, Snas_2979, MetaCyc_GHHC_3005_MONOMER, Snas_2981, MetaCyc_GHHC_3007_MONOMER, Snas_1134, Snas_5050, MetaCyc_GHHC_1147_MONOMER, Snas_2980, MetaCyc_GHHC_3006_MONOMER, Snas_0615, Snas_2422, Snas_6361, Snas_6362, MetaCyc_GHHC_2444_MONOMER, MetaCyc_GHHC_3493_MONOMER, MetaCyc_GHHC_6117_MONOMER, MetaCyc_GHHC_6413_MONOMER, Snas_4071, Snas_4929, Snas_5443, MetaCyc_GHHC_4099_MONOMER, MetaCyc_GHHC_5481_MONOMER, Snas_2592, MetaCyc_GHHC_2614_MONOMER, Snas_3237, MetaCyc_GHHC_3263_MONOMER, Snas_4950, Snas_5805, Snas_0731, Snas_1796, MetaCyc_GHHC_1813_MONOMER, Snas_4565, Snas_5158, MetaCyc_GHHC_626_MONOMER, MetaCyc_GHHC_4597_MONOMER, MetaCyc_GHHC_5193_MONOMER, Snas_4430

Subsystem: Carbon fixation in photosynthetic organisms